Reactions with no subsystem in Escherichia coli (genome 562.50214) (part 2 of 4)
Subsystem of BiGGr 562_50214, a genome-scale metabolic model of Escherichia coli (genome 562.50214). It holds 580 reactions and 257 genes.

145. Enoyl-[acyl-carrier-protein] reductase (NADPH) (n-C18:0)
   hydron + NADPH(4-) + Trans-octadec-2-enoyl-[acyl-carrier protein] => NADP(3-) + Octadecanoyl-ACP (n-C18:0ACP)  (cytosol)
   Genes: JFBCMFDJ_03399

146. 3-oxoacyl-[acyl-carrier-protein] reductase (n-C16:0)
   3-Oxohexadecanoyl-[acyl-carrier protein] + hydron + NADPH(4-) <=> R-3-hydroxypalmitoyl-[acyl-carrier protein] + NADP(3-)  (cytosol)
   Genes: JFBCMFDJ_03581

147. 3-hydroxyacyl-[acyl-carrier-protein] dehydratase (n-C16:0)
   R-3-hydroxypalmitoyl-[acyl-carrier protein] => water + Trans-Hexadec-2-enoyl-[acyl-carrier protein]  (cytosol)
   Genes: JFBCMFDJ_03716 or JFBCMFDJ_04541

148. Enoyl-[acyl-carrier-protein] reductase (NADPH) (n-C16:0)
   hydron + NADPH(4-) + Trans-Hexadec-2-enoyl-[acyl-carrier protein] => NADP(3-) + Palmitoyl-ACP (n-C16:0ACP)  (cytosol)
   Genes: JFBCMFDJ_03399

149. 3-oxoacyl-[acyl-carrier-protein] synthase (n-C18:0)
   hydron + Malonyl-[acyl-carrier protein] + Palmitoyl-ACP (n-C16:0ACP) => 3-Oxooctadecanoyl-[acyl-carrier protein] + Acyl carrier protein + carbon dioxide  (cytosol)
   Genes: JFBCMFDJ_03579 or JFBCMFDJ_02255

150. 3-oxoacyl-[acyl-carrier-protein] reductase (n-C18:0)
   3-Oxooctadecanoyl-[acyl-carrier protein] + hydron + NADPH(4-) <=> (R)-3-Hydroxyoctadecanoyl-[acyl-carrier protein] + NADP(3-)  (cytosol)
   Genes: JFBCMFDJ_03581

151. 3-hydroxyacyl-[acyl-carrier-protein] dehydratase (n-C18:0)
   (R)-3-Hydroxyoctadecanoyl-[acyl-carrier protein] => water + Trans-octadec-2-enoyl-[acyl-carrier protein]  (cytosol)
   Genes: JFBCMFDJ_03716 or JFBCMFDJ_04541

152. Biomass reaction
   0.000223 (6R)-10-formyltetrahydrofolate(2-) [cytosol] + 2.6e-05 di-mu-sulfido-diiron(2+) [cytosol] + 0.000223 3-(all-trans-octaprenyl)benzene-1,2-diol [cytosol] + 0.00026 tetra-mu3-sulfido-tetrairon(2+) [cytosol] + 0.513689 L-alanine [cytosol] + 0.000223 (S)-S-adenosyl-L-methionine [cytosol] + 0.295792 L-argininium(1+) [cytosol] + 0.241055 L-asparagine [cytosol] + 0.241055 L-aspartate(1-) [cytosol] + 75.5522 ATP(4-) [cytosol] + 2e-06 biotinate [cytosol] + 0.005205 calcium(2+) [cytosol] + 0.005205 chloride [cytosol] + 0.000576 coenzyme A(4-) [cytosol] + 2.5e-05 cobalt(2+) [cytosol] + 0.133508 CTP(4-) [cytosol] + 0.000709 copper(2+) [cytosol] + 0.09158 L-cysteine zwitterion [cytosol] + 0.026166 dATP(4-) [cytosol] + 0.027017 dCTP(4-) [cytosol] + 0.027017 dGTP(4-) [cytosol] + 0.026166 dTTP(4-) [cytosol] + 0.000223 Flavin adenine dinucleotide oxidized [cytosol] + 0.006715 iron(2+) [cytosol] + 0.007808 iron(3+) [cytosol] + 0.26316 L-glutamine [cytosol] + 0.26316 L-glutamate(1-) [cytosol] + 0.612638 glycine [cytosol] + 0.215096 GTP(4-) [cytosol] + 70.0288 water [cytosol] + 0.094738 L-histidine zwitterion [cytosol] + 0.290529 L-isoleucine zwitterion [cytosol] + 0.195193 potassium(1+) [cytosol] + 0.019456 (KDO)2-lipid IVA(6-) [extracellular space] + 0.450531 L-leucine zwitterion [cytosol] + 0.343161 L-lysinium(1+) [cytosol] + 0.153686 L-methionine [cytosol] + 0.008675 magnesium(2+) [cytosol] + 0.000223 (6R)-5,10-methylenetetrahydrofolate(2-) [cytosol] + 0.000691 manganese(2+) [cytosol] + 7e-06 molybdate [cytosol] + 0.013894 Two disacharide linked murein units, pentapeptide crosslinked tetrapeptide (A2pm->D-ala) (middle of chain) [periplasm] + 0.001831 NAD(1-) [cytosol] + 0.000447 NADP(3-) [cytosol] + 0.013013 ammonium [cytosol] + 0.000323 nickel(2+) [cytosol] + 0.063814 1,2-dihexadecanoyl-sn-glycero-3-phosphoethanolamine zwitterion [periplasm] + 0.075214 Phosphatidylethanolamine (dihexadec-9enoyl, n-C16:1) [periplasm] + 0.185265 L-phenylalanine zwitterion [cytosol] + 0.000223 ferroheme b(2-) [cytosol] + 0.221055 L-proline [cytosol] + 0.000223 pyridoxal 5'-phosphate(2-) [cytosol] + 0.000223 riboflavin [cytosol] + 0.215792 L-serine [cytosol] + 0.000223 siroheme(8-) [cytosol] + 0.004338 sulfate [cytosol] + 9.8e-05 succinyl-CoA(5-) [cytosol] + 0.000223 (6S)-5,6,7,8-tetrahydrofolate(2-) [cytosol] + 0.000223 thiamine(1+) diphosphate(3-) [cytosol] + 0.253687 L-threonine zwitterion [cytosol] + 0.056843 L-tryptophan zwitterion [cytosol] + 0.137896 L-tyrosine [cytosol] + 5.5e-05 ditrans,polycis-undecaprenyl diphosphate(3-) [cytosol] + 0.144104 UTP(4-) [cytosol] + 0.423162 L-valine zwitterion [cytosol] + 0.000341 zinc(2+) [cytosol] => 75.3772 ADP(3-) [cytosol] + 75.3772 hydron [cytosol] + 75.3732 hydrogenphosphate [cytosol] + 0.773903 diphosphate(3-) [cytosol]

153. Phosphatidylserine decarboxylase (n-C16:0)
   hydron + Phosphatidylserine (dihexadecanoyl, n-C16:0) => carbon dioxide + 1,2-dihexadecanoyl-sn-glycero-3-phosphoethanolamine zwitterion  (cytosol)
   Genes: JFBCMFDJ_00267

154. Phosphatidylserine decarboxylase (n-C16:1)
   hydron + Phosphatidylserine (dihexadec-9-enoyl, n-C16:1) => carbon dioxide + Phosphatidylethanolamine (dihexadec-9enoyl, n-C16:1)  (cytosol)
   Genes: JFBCMFDJ_00267

155. Cyclopropane fatty acid synthase (Phosphatidylethanolamine, n-C16:0)
   2 (S)-S-adenosyl-L-methionine + Phosphatidylethanolamine (dihexadec-9enoyl, n-C16:1) => 2 S-adenosyl-L-homocysteine zwitterion + Cyclopropane phosphatidylethanolamine (dihexadec-9,10-cyclo-anoyl, n-C16:0 cyclo) + 2 hydron  (cytosol)
   Genes: JFBCMFDJ_02951

156. S-adenosyl-L-methionine:adenine in DNA N6-methyltransferase
   Ecoli_panGEMs__C00821 + (S)-S-adenosyl-L-methionine <=> Ecoli_panGEMs__C03391 + S-adenosyl-L-homocysteine zwitterion  (cytosol)
   Genes: JFBCMFDJ_00105 and JFBCMFDJ_01551

157. Phosphatidylserine decarboxylase (n-C18:0)
   hydron + Phosphatidylserine (dioctadecanoyl, n-C18:0) => carbon dioxide + 1,2-distearoylphosphatidylethanolamine zwitterion  (cytosol)
   Genes: JFBCMFDJ_00267

158. FAD reductase
   Flavin adenine dinucleotide oxidized + hydron + NADPH(4-) => FADH2(2-) + NADP(3-)  (cytosol)
   Genes: JFBCMFDJ_01790 and JFBCMFDJ_01791

159. Fe-enterobactin reduction (Fe(III)-unloading)
   FADH2(2-) + 2 Fe-enterobactin => 2 enterobactin + Flavin adenine dinucleotide oxidized + 2 iron(2+) + 2 hydron  (cytosol)

160. SUF [2Fe-2S] Synthesis
   ATP(4-) + FADH2(2-) + 2 iron(2+) + water + SufBCD scaffold complex + 2 SufSE with bound sulfur => ADP(3-) + Flavin adenine dinucleotide oxidized + 7 hydron + hydrogenphosphate + SufBCD with bound [2Fe-2S] cluster + 2 SufSE sulfur acceptor complex  (cytosol)
   Genes: JFBCMFDJ_02932 and JFBCMFDJ_02929 and JFBCMFDJ_02931 and JFBCMFDJ_02930 and JFBCMFDJ_02933

161. SUF [2Fe-2S] Transfer
   4 hydron + SufBCD with bound [2Fe-2S] cluster => di-mu-sulfido-diiron(2+) + SufBCD scaffold complex  (cytosol)
   Genes: JFBCMFDJ_02930 and JFBCMFDJ_02931 and JFBCMFDJ_02928 and JFBCMFDJ_02929

162. Biotin synthase
   di-mu-sulfido-diiron(2+) + (S)-S-adenosyl-L-methionine + (4R,5S)-dethiobiotin(1-) => [2Fe-1S] desulfurated iron-sulfur cluster + biotinate + 5'-deoxyadenosine + hydron + L-methionine  (cytosol)
   Genes: JFBCMFDJ_03897

163. SUF [2Fe-2S] regeneration
   [2Fe-1S] desulfurated iron-sulfur cluster + ATP(4-) + water + SufBCD scaffold complex + SufSE with bound sulfur => ADP(3-) + 5 hydron + hydrogenphosphate + SufBCD with bound [2Fe-2S] cluster + SufSE sulfur acceptor complex  (cytosol)
   Genes: JFBCMFDJ_02932 and JFBCMFDJ_02933 and JFBCMFDJ_02930 and JFBCMFDJ_02931 and JFBCMFDJ_02929

164. SUF [2Fe-2S] Synthesis II
   ATP(4-) + FADH2(2-) + 2 iron(2+) + water + SufBCD with bound [2Fe-2S] cluster + 2 SufSE with bound sulfur => ADP(3-) + Flavin adenine dinucleotide oxidized + 7 hydron + hydrogenphosphate + SufBCD with two bound [2Fe-2S] clusters + 2 SufSE sulfur acceptor complex  (cytosol)
   Genes: JFBCMFDJ_02932 and JFBCMFDJ_02929 and JFBCMFDJ_02931 and JFBCMFDJ_02930 and JFBCMFDJ_02933

165. SUF [4Fe-4S] Reduction
   FADH2(2-) + 2 hydron + SufBCD with two bound [2Fe-2S] clusters => Flavin adenine dinucleotide oxidized + SufBCD with bound [4Fe-4S] cluster  (cytosol)
   Genes: JFBCMFDJ_02930 and JFBCMFDJ_02931 and JFBCMFDJ_02929

166. SUF [4Fe-4S] Transfer
   4 hydron + SufBCD with bound [4Fe-4S] cluster => tetra-mu3-sulfido-tetrairon(2+) + SufBCD scaffold complex  (cytosol)
   Genes: JFBCMFDJ_02930 and JFBCMFDJ_02931 and JFBCMFDJ_02928 and JFBCMFDJ_02929

167. Lipoate synthase
   tetra-mu3-sulfido-tetrairon(2+) + 2 (S)-S-adenosyl-L-methionine + hydron + NAD(1-) + Octanoate (protein bound) => di-mu-sulfido-diiron(2+) + 2 5'-deoxyadenosine + 2 iron(2+) + Lipoate (protein bound) + 2 L-methionine + NADH(2-)  (cytosol)
   Genes: JFBCMFDJ_04108

168. ISC [2Fe-2S] Synthesis
   FADH2(2-) + 2 iron(2+) + 2 IscS with bound sulfur + IscU scaffold protein => Flavin adenine dinucleotide oxidized + 6 hydron + 2 IscS sulfur acceptor protein + IscU with bound [2Fe-2S] cluster  (cytosol)
   Genes: JFBCMFDJ_01999 and JFBCMFDJ_02000

169. ISC Cysteine desulfuration
   L-cysteine zwitterion + IscS sulfur acceptor protein => L-alanine + IscS with bound sulfur  (cytosol)
   Genes: JFBCMFDJ_01999

170. MoaD sulfuration (nadh, assumed)
   IscS with bound sulfur + MoaD Protein with bound AMP + NADH(2-) => adenosine 5'-monophosphate(2-) + IscS sulfur acceptor protein + MoaD Protein with thiocarboxylate + NAD(1-)  (cytosol)
   Genes: JFBCMFDJ_03888 and JFBCMFDJ_01999

171. Molybdopterin synthase
   Cyclic pyranopterin monophosphate + copper(2+) + 2 MoaD Protein with thiocarboxylate => 5 hydron + 2 MoaD Protein with carboxylate + Molybdopterin  (cytosol)
   Genes: JFBCMFDJ_03887 and JFBCMFDJ_03888

172. Molybdopterin synthase sulfurylase
   ATP(4-) + hydron + MoaD Protein with carboxylate => MoaD Protein with bound AMP + diphosphate(3-)  (cytosol)
   Genes: JFBCMFDJ_03845

173. Molybdopterin adenylyltransferase
   ATP(4-) + hydron + Molybdopterin => Adenylated molybdopterin + diphosphate(3-)  (cytosol)
   Genes: JFBCMFDJ_00028

174. Bis-molybdenum cofactor synthase
   Molybdenum cofactor + Adenylated molybdopterin => adenosine 5'-monophosphate(2-) + Bis-molybdenum cofactor + copper(2+)  (cytosol)
   Genes: JFBCMFDJ_03844

175. Bis-molybdopterin guanine dinucleotide synthase (single GDP)
   Bis-molybdenum cofactor + GTP(4-) + hydron => Bis-molybdopterin mono-guanine dinucleotide + diphosphate(3-)  (cytosol)
   Genes: JFBCMFDJ_00589 or (JFBCMFDJ_00589 and JFBCMFDJ_00590)

176. Bis-molybdopterin guanine dinucleotide synthase
   Bis-molybdopterin mono-guanine dinucleotide + GTP(4-) + hydron => Bis-molybdopterin guanine dinucleotide + diphosphate(3-)  (cytosol)
   Genes: (JFBCMFDJ_00589 and JFBCMFDJ_00590) or JFBCMFDJ_00589

177. Tungsten bispterin cofactor synthase
   Adenylated molybdopterin + Tungsten binding cofactor => adenosine 5'-monophosphate(2-) + Tungsten bispterin cofactor + copper(2+)  (cytosol)
   Genes: JFBCMFDJ_03844

178. Tungsten bispterin guanine dinucleotide synthase (single GDP)
   Tungsten bispterin cofactor + GTP(4-) + hydron => Tungsten bispterin cofactor mono-guanine dinucleotide + diphosphate(3-)  (cytosol)
   Genes: (JFBCMFDJ_00589 and JFBCMFDJ_00590) or JFBCMFDJ_00589

179. Tungsten bispterin guanine dinucleotide synthase
   Tungsten bispterin cofactor mono-guanine dinucleotide + GTP(4-) + hydron => Tungsten bispterin cofactor guanine dinucleotide + diphosphate(3-)  (cytosol)
   Genes: (JFBCMFDJ_00589 and JFBCMFDJ_00590) or JFBCMFDJ_00589

180. Tungsten pterin cofactor synthase
   2 hydron + Adenylated molybdopterin + tungstate => adenosine 5'-monophosphate(2-) + copper(2+) + water + Tungsten binding cofactor  (cytosol)
   Genes: JFBCMFDJ_03844

181. Molybdenum cofactor synthase
   2 hydron + molybdate + Adenylated molybdopterin => adenosine 5'-monophosphate(2-) + copper(2+) + water + Molybdenum cofactor  (cytosol)
   Genes: JFBCMFDJ_03844

182. Molybdopterin guanine dinucleotide synthase
   GTP(4-) + hydron + Molybdenum cofactor => Molybdopterin guanine dinucleotide + diphosphate(3-)  (cytosol)
   Genes: (JFBCMFDJ_00589 and JFBCMFDJ_00590) or JFBCMFDJ_00589

183. Molybdopterin cytidine dinucleotide synthase
   CTP(4-) + hydron + Molybdenum cofactor => Molybdopterin cytosine dinucleotide + diphosphate(3-)  (cytosol)
   Genes: JFBCMFDJ_01663

184. Enoyl-[acyl-carrier-protein] reductase (NADH) (n-C14:0)
   hydron + NADH(2-) + Trans-Tetradec-2-enoyl-[acyl-carrier protein] => Myristoyl-ACP (n-C14:0ACP) + NAD(1-)  (cytosol)
   Genes: JFBCMFDJ_03399

185. Endotoxin Synthesis (myristoyl transferase)
   KDO(2)-lipid IV(A) with palmitoleoyl + Myristoyl-ACP (n-C14:0ACP) => Acyl carrier protein + Cold adapted KDO(2)-lipid (A)  (cytosol)
   Genes: JFBCMFDJ_02704

186. Glycerol-3-phosphate acyltransferase (C14:0)
   sn-glycerol 3-phosphate(2-) + Myristoyl-ACP (n-C14:0ACP) => 1-tetradecanoyl-sn-glycerol 3-phosphate + Acyl carrier protein  (cytosol)
   Genes: JFBCMFDJ_03580 and JFBCMFDJ_00385

187. 1-tetradecanoyl-sn-glycerol 3-phosphate O-acyltransferase (n-C14:0)
   1-tetradecanoyl-sn-glycerol 3-phosphate + Myristoyl-ACP (n-C14:0ACP) => Acyl carrier protein + 1,2-dimyrsitoylphosphatidate(2-)  (cytosol)
   Genes: JFBCMFDJ_01320

188. 3-oxoacyl-[acyl-carrier-protein] synthase (n-C16:0)
   hydron + Malonyl-[acyl-carrier protein] + Myristoyl-ACP (n-C14:0ACP) => 3-Oxohexadecanoyl-[acyl-carrier protein] + Acyl carrier protein + carbon dioxide  (cytosol)
   Genes: JFBCMFDJ_02255 or JFBCMFDJ_03579

189. Fatty-acyl-ACP hydrolase
   water + Myristoyl-ACP (n-C14:0ACP) => Acyl carrier protein + hydron + tetradecanoate  (cytosol)
   Genes: JFBCMFDJ_04320

190. Enoyl-[acyl-carrier-protein] reductase (NADPH) (n-C16:1)
   hydron + NADPH(4-) + Trans-3-cis-9-palmitoleoyl-[acyl-carrier protein] => Cis-hexadec-9-enoyl-[acyl-carrier protein] (n-C16:1) + NADP(3-)  (cytosol)
   Genes: JFBCMFDJ_03399

191. Glycerol-3-phosphate acyltransferase (C16:1)
   sn-glycerol 3-phosphate(2-) + Cis-hexadec-9-enoyl-[acyl-carrier protein] (n-C16:1) => 1-hexadec-9-enoyl-sn-glycerol 3-phosphate + Acyl carrier protein  (cytosol)
   Genes: JFBCMFDJ_03580 and JFBCMFDJ_00385

192. 1-hexadec-7-enoyl-sn-glycerol 3-phosphate O-acyltransferase (n-C16:1)
   1-hexadec-9-enoyl-sn-glycerol 3-phosphate + Cis-hexadec-9-enoyl-[acyl-carrier protein] (n-C16:1) => Acyl carrier protein + 1,2-dihexadec-9-enoyl-sn-glycerol 3-phosphate  (cytosol)
   Genes: JFBCMFDJ_01320

193. Fatty-acyl-ACP hydrolase
   water + Cis-hexadec-9-enoyl-[acyl-carrier protein] (n-C16:1) => Acyl carrier protein + hydron + palmitoleate  (cytosol)
   Genes: JFBCMFDJ_04320

194. 3-oxoacyl-[acyl-carrier-protein] synthase (n-C14:0)
   Dodecanoyl-ACP (n-C12:0ACP) + hydron + Malonyl-[acyl-carrier protein] => 3-Oxotetradecanoyl-[acyl-carrier protein] + Acyl carrier protein + carbon dioxide  (cytosol)
   Genes: JFBCMFDJ_02255 or JFBCMFDJ_03579

195. Enoyl-[acyl-carrier-protein] reductase (NADPH) (n-C10:0)
   hydron + NADPH(4-) + Trans-Dec-2-enoyl-[acyl-carrier protein] => Decanoyl-ACP (n-C10:0ACP) + NADP(3-)  (cytosol)
   Genes: JFBCMFDJ_03399

196. Fatty-acyl-ACP hydrolase
   Decanoyl-ACP (n-C10:0ACP) + water => Acyl carrier protein + decanoate + hydron  (cytosol)
   Genes: JFBCMFDJ_04320

197. Enoyl-[acyl-carrier-protein] reductase (NADH) (n-C12:1)
   hydron + NADH(2-) + Trans-3-cis-5-dodecenoyl-[acyl-carrier protein] => Cis-dodec-5-enoyl-[acyl-carrier protein] (n-C12:1) + NAD(1-)  (cytosol)
   Genes: JFBCMFDJ_03399

198. Sirohydrochlorin dehydrogenase (NAD)
   precorrin-2(7-) + NAD(1-) => hydron + NADH(2-) + Sirohydrochlorin  (cytosol)
   Genes: JFBCMFDJ_01103

199. Phosphatidylserine decarboxylase (n-C14:1)
   hydron + Phosphatidylserine (ditetradec-7-enoyl, n-C14:1) => carbon dioxide + Phosphatidylethanolamine (ditetradec-7-enoyl, n-C14:1)  (cytosol)
   Genes: JFBCMFDJ_00267

200. Enoyl-[acyl-carrier-protein] reductase (NADH) (n-C10:0)
   hydron + NADH(2-) + Trans-Dec-2-enoyl-[acyl-carrier protein] => Decanoyl-ACP (n-C10:0ACP) + NAD(1-)  (cytosol)
   Genes: JFBCMFDJ_03399

201. 4-amino-2-methyl-5-phosphomethylpyrimidine synthetase
   5-amino-1-(5-phospho-D-ribosyl)imidazole + water + NAD(1-) => 4-amino-2-methyl-5-phosphonatooxymethylpyrimidine(2-) + 2 formate + 3 hydron + NADH(2-)  (cytosol)
   Genes: JFBCMFDJ_00440

202. Enoyl-[acyl-carrier-protein] reductase (NADH) (n-C12:0)
   hydron + NADH(2-) + Trans-Dodec-2-enoyl-[acyl-carrier protein] => Dodecanoyl-ACP (n-C12:0ACP) + NAD(1-)  (cytosol)
   Genes: JFBCMFDJ_03399

203. Glycerol-3-phosphate acyltransferase (C12:0)
   Dodecanoyl-ACP (n-C12:0ACP) + sn-glycerol 3-phosphate(2-) => 1-lauroyl-sn-glycerol 3-phosphate(2-) + Acyl carrier protein  (cytosol)
   Genes: JFBCMFDJ_03580 and JFBCMFDJ_00385

204. Fatty-acyl-ACP hydrolase
   Dodecanoyl-ACP (n-C12:0ACP) + water => Acyl carrier protein + dodecanoate + hydron  (cytosol)
   Genes: JFBCMFDJ_04320

205. 2-acyl-glycerophospho-ethanolamine acyltransferase (n-C12:0)
   2-Acyl-sn-glycero-3-phosphoethanolamine (n-C12:0) + ATP(4-) + dodecanoate => adenosine 5'-monophosphate(2-) + Phosphatidylethanolamine (didodecanoyl, n-C12:0) + diphosphate(3-)  (cytosol)
   Genes: JFBCMFDJ_01716

206. 2-acyl-glycerophospho-glycerol acyltransferase (n-C12:0)
   2-Acyl-sn-glycero-3-phosphoglycerol (n-C12:0) + ATP(4-) + dodecanoate => adenosine 5'-monophosphate(2-) + Phosphatidylglycerol (didodecanoyl, n-C12:0) + diphosphate(3-)  (cytosol)
   Genes: JFBCMFDJ_01716

207. Enoyl-[acyl-carrier-protein] reductase (NADH) (n-C16:0)
   hydron + NADH(2-) + Trans-Hexadec-2-enoyl-[acyl-carrier protein] => NAD(1-) + Palmitoyl-ACP (n-C16:0ACP)  (cytosol)
   Genes: JFBCMFDJ_03399

208. Fatty-acyl-ACP hydrolase
   water + Palmitoyl-ACP (n-C16:0ACP) => Acyl carrier protein + hydron + hexadecanoate  (cytosol)
   Genes: JFBCMFDJ_04320

209. Enoyl-[acyl-carrier-protein] reductase (NADPH) (n-C14:0)
   hydron + NADPH(4-) + Trans-Tetradec-2-enoyl-[acyl-carrier protein] => Myristoyl-ACP (n-C14:0ACP) + NADP(3-)  (cytosol)
   Genes: JFBCMFDJ_03399

210. Acyl-(acyl carrier protein):phosphate acyltransferase (C14:0)
   hydron + Myristoyl-ACP (n-C14:0ACP) + hydrogenphosphate => Acyl carrier protein + Tetradecanoyl-phosphate (n-C14:0)  (cytosol)
   Genes: JFBCMFDJ_03580 and JFBCMFDJ_03584

211. Acyl-phosphate:glycerol-3-phosphate acyltransferase (C14:0)
   sn-glycerol 3-phosphate(2-) + Tetradecanoyl-phosphate (n-C14:0) => 1-tetradecanoyl-sn-glycerol 3-phosphate + hydron + hydrogenphosphate  (cytosol)
   Genes: JFBCMFDJ_01359

212. Phosphatidylserine decarboxylase (n-C12:0)
   hydron + Phosphatidylserine (didodecanoyl, n-C12:0) => carbon dioxide + Phosphatidylethanolamine (didodecanoyl, n-C12:0)  (cytosol)
   Genes: JFBCMFDJ_00267

213. Enoyl-[acyl-carrier-protein] reductase (NADH) (n-C4:0)
   But-2-enoyl-[acyl-carrier protein] + hydron + NADH(2-) => Butyryl-ACP (n-C4:0ACP) + NAD(1-)  (cytosol)
   Genes: JFBCMFDJ_03399

214. Gamma-hydroxybutyrate dehydrogenase (NADH)
   hydron + NADH(2-) + 4-oxobutanoate <=> Gamma-hydroxybutyrate + NAD(1-)  (cytosol)
   Genes: JFBCMFDJ_00560

215. glyceraldehyde-3-phosphate dehydrogenase
   glyceraldehyde 3-phosphate(2-) + NAD(1-) + hydrogenphosphate <=> 3-phosphonato-D-glyceroyl phosphate(4-) + hydron + NADH(2-)  (cytosol)
   Genes: JFBCMFDJ_03240

216. Phosphatidylserine decarboxylase (n-C18:1)
   hydron + Phosphatidylserine (dioctadec-11-enoyl, n-C18:1) => carbon dioxide + Phosphatidylethanolamine (dioctadec-11-enoyl, n-C18:1)  (cytosol)
   Genes: JFBCMFDJ_00267

217. Cyclopropane fatty acid synthase (Phosphatidylethanolamine, n-C18:0)
   2 (S)-S-adenosyl-L-methionine + Phosphatidylethanolamine (dioctadec-11-enoyl, n-C18:1) => 2 S-adenosyl-L-homocysteine zwitterion + Cyclopropane phosphatidylethanolamine (dioctadec-11,12-cyclo-anoyl, n-C18:0 cyclo) + 2 hydron  (cytosol)
   Genes: JFBCMFDJ_02951

218. Enoyl-[acyl-carrier-protein] reductase (NADH) (n-C6:0)
   hydron + NADH(2-) + Trans-Hex-2-enoyl-[acyl-carrier protein] => Hexanoyl-ACP (n-C6:0ACP) + NAD(1-)  (cytosol)
   Genes: JFBCMFDJ_03399

219. 2-dehydro-3-deoxy-D-gluconate:NAD+ 5-oxidoreductase
   2-dehydro-3-deoxy-D-gluconate + NAD(1-) => Ecoli_panGEMs__C04349 + hydron + NADH(2-)  (cytosol)
   Genes: JFBCMFDJ_00215

220. Enoyl-[acyl-carrier-protein] reductase (NADH) (n-C8:0)
   hydron + NADH(2-) + Trans-Oct-2-enoyl-[acyl-carrier protein] => NAD(1-) + Octanoyl-ACP (n-C8:0ACP)  (cytosol)
   Genes: JFBCMFDJ_03399

221. Lipoyl(octanoyl) transferase
   hydron + Octanoyl-ACP (n-C8:0ACP) => Acyl carrier protein + Octanoate (protein bound)  (cytosol)
   Genes: JFBCMFDJ_04106

222. NADH peroxidase, EC 1.11.1.1
   hydrogen peroxide + hydron + NADH(2-) => 2 water + NAD(1-)  (cytosol)
   Genes: JFBCMFDJ_04129 and JFBCMFDJ_04130

223. Pyruvate synthase
   coenzyme A(4-) + 2 Flavodoxin semi oxidized + pyruvate <=> acetyl-CoA(4-) + carbon dioxide + 2 Flavodoxin reduced + hydron  (cytosol)
   Genes: (JFBCMFDJ_03275 and JFBCMFDJ_04055) or (JFBCMFDJ_03275 and JFBCMFDJ_01645)

224. 2C-methyl-D-erythritol 2,4 cyclodiphosphate dehydratase
   2-C-methyl-D-erythritol 2,4-cyclic diphosphate(2-) + 2 Flavodoxin reduced + hydron => 2 Flavodoxin semi oxidized + (2E)-4-hydroxy-3-methylbut-2-enyl diphosphate(3-) + water  (cytosol)
   Genes: (JFBCMFDJ_02014 and JFBCMFDJ_01645) or (JFBCMFDJ_02014 and JFBCMFDJ_04055)

225. Flavodoxin reductase (NADPH)
   2 Flavodoxin semi oxidized + NADPH(4-) => 2 Flavodoxin reduced + hydron + NADP(3-)  (cytosol)
   Genes: (JFBCMFDJ_00513 and JFBCMFDJ_01645) or (JFBCMFDJ_00513 and JFBCMFDJ_04055)

226. Ribonucleoside-triphosphate reductase (ATP) (flavodoxin)
   ATP(4-) + 2 Flavodoxin reduced + 2 hydron => dATP(4-) + 2 Flavodoxin semi oxidized + water  (cytosol)
   Genes: (JFBCMFDJ_00513 and JFBCMFDJ_04055 and JFBCMFDJ_00186 and JFBCMFDJ_00187) or (JFBCMFDJ_00513 and JFBCMFDJ_01645 and JFBCMFDJ_00186 and JFBCMFDJ_00187) or (JFBCMFDJ_04055 and JFBCMFDJ_00186) or (JFBCMFDJ_01645 and JFBCMFDJ_00186)

227. Ribonucleoside-triphosphate reductase (GTP) (flavodoxin)
   2 Flavodoxin reduced + GTP(4-) + 2 hydron => dGTP(4-) + 2 Flavodoxin semi oxidized + water  (cytosol)
   Genes: (JFBCMFDJ_00513 and JFBCMFDJ_01645 and JFBCMFDJ_00186 and JFBCMFDJ_00187) or (JFBCMFDJ_01645 and JFBCMFDJ_00186) or (JFBCMFDJ_00513 and JFBCMFDJ_04055 and JFBCMFDJ_00186 and JFBCMFDJ_00187) or (JFBCMFDJ_04055 and JFBCMFDJ_00186)

228. Ribonucleoside-triphosphate reductase (CTP) (flavodoxin)
   CTP(4-) + 2 Flavodoxin reduced + 2 hydron => dCTP(4-) + 2 Flavodoxin semi oxidized + water  (cytosol)
   Genes: (JFBCMFDJ_00513 and JFBCMFDJ_04055 and JFBCMFDJ_00186 and JFBCMFDJ_00187) or (JFBCMFDJ_00513 and JFBCMFDJ_01645 and JFBCMFDJ_00186 and JFBCMFDJ_00187) or (JFBCMFDJ_01645 and JFBCMFDJ_00186) or (JFBCMFDJ_04055 and JFBCMFDJ_00186)

229. Ribonucleoside-triphosphate reductase (UTP) (flavodoxin)
   2 Flavodoxin reduced + 2 hydron + UTP(4-) => dUTP(4-) + 2 Flavodoxin semi oxidized + water  (cytosol)
   Genes: (JFBCMFDJ_00513 and JFBCMFDJ_04055 and JFBCMFDJ_00186 and JFBCMFDJ_00187) or (JFBCMFDJ_00513 and JFBCMFDJ_01645 and JFBCMFDJ_00186 and JFBCMFDJ_00187) or (JFBCMFDJ_04055 and JFBCMFDJ_00186) or (JFBCMFDJ_01645 and JFBCMFDJ_00186)

230. 3-Oxo-glutaryl-[ACP] methyl ester synthase
   hydron + Malonyl-[acyl-carrier protein] + malonyl-CoA methyl ester(4-) => carbon dioxide + coenzyme A(4-) + 3-Oxo-glutaryl-[acyl-carrier protein] methyl ester  (cytosol)
   Genes: JFBCMFDJ_03583

231. 3-Oxo-glutaryl-[ACP] methyl ester reductase
   hydron + NADPH(4-) + 3-Oxo-glutaryl-[acyl-carrier protein] methyl ester => 3-Hydroxyglutaryl-[acyl-carrier protein] methyl ester + NADP(3-)  (cytosol)
   Genes: JFBCMFDJ_03581

232. 3-Oxo-glutaryl-[ACP] methyl ester dehydratase
   3-Hydroxyglutaryl-[acyl-carrier protein] methyl ester => Enoylglutaryl-[acyl-carrier protein] methyl ester + water  (cytosol)
   Genes: JFBCMFDJ_04541

233. Enoylglutaryl-[ACP] methyl ester reductase
   Enoylglutaryl-[acyl-carrier protein] methyl ester + hydron + NADPH(4-) => Glutaryl-[acyl-carrier protein] methyl ester + NADP(3-)  (cytosol)
   Genes: JFBCMFDJ_03399

234. 3-Oxo-pimeloyl-[ACP] methyl ester synthase
   Glutaryl-[acyl-carrier protein] methyl ester + hydron + Malonyl-[acyl-carrier protein] => Acyl carrier protein + carbon dioxide + 3-Oxo-pimeloyl-[acyl-carrier protein] methyl ester  (cytosol)
   Genes: JFBCMFDJ_02255

235. 3-Oxo-pimeloyl-[ACP] methyl ester reductase
   hydron + NADPH(4-) + 3-Oxo-pimeloyl-[acyl-carrier protein] methyl ester => 3-Hydroxypimeloyl-[acyl-carrier protein] methyl ester + NADP(3-)  (cytosol)
   Genes: JFBCMFDJ_03581

236. 3-Oxo-pimeloyl-[ACP] methyl ester dehydratase
   3-Hydroxypimeloyl-[acyl-carrier protein] methyl ester => Enoylpimeloyl-[acyl-carrier protein] methyl ester + water  (cytosol)
   Genes: JFBCMFDJ_04541

237. Enoylpimeloyl-[ACP] methyl ester reductase
   Enoylpimeloyl-[acyl-carrier protein] methyl ester + hydron + NADPH(4-) => NADP(3-) + Pimeloyl-[acyl-carrier protein] methyl ester  (cytosol)
   Genes: JFBCMFDJ_03399

238. Pimeloyl-[ACP] methyl ester esterase
   water + Pimeloyl-[acyl-carrier protein] methyl ester => methanol + Pimeloyl-[acyl-carrier protein]  (cytosol)
   Genes: JFBCMFDJ_01063

239. 8-amino-7-oxononanoate synthase
   L-alanine + Pimeloyl-[acyl-carrier protein] => (8S)-8-amino-7-oxononanoic acid zwitterion + Acyl carrier protein + carbon dioxide  (cytosol)
   Genes: JFBCMFDJ_03896

240. 3-hydroxy-2,4-pentadione 5-phosphate thiolase
   coenzyme A(4-) + 3-hydroxy-5-phosphonooxypentane-2,4-dione => acetyl-CoA(4-) + glycerone phosphate(2-)  (cytosol)
   Genes: JFBCMFDJ_03128

241. DTDP-4-amino-4,6-dideoxy-D-glucose acetyltransferase
   acetyl-CoA(4-) + DTDP-4-amino-4,6-dideoxy-D-galactose => coenzyme A(4-) + DTDP-4-acetamido-4,6-dideoxy-D-galactose + hydron  (cytosol)
   Genes: JFBCMFDJ_00659

242. DTDP-N-4-acetamido-4,6-dideoxy-D-galactose transferase
   DTDP-4-acetamido-4,6-dideoxy-D-galactose + beta-D-ManNAcA-(1->4)-alpha-D-GlcNAc-1-diphospho-ditrans,polycis-undecaprenol(3-) => dTDP(3-) + hydron + alpha-D-FucNAc4-(1->4)-beta-D-ManNAcA-(1->4)-D-GlcNAc-undecaprenyl diphosphate(3-)  (cytosol)
   Genes: JFBCMFDJ_00656

243. Acyl-(acyl carrier protein):phosphate acyltransferase (C14:1)
   hydron + hydrogenphosphate + Cis-tetradec-7-enoyl-[acyl-carrier protein] (n-C14:1) => Acyl carrier protein + Tetradecanoyl-phosphate (n-C14:1)  (cytosol)
   Genes: JFBCMFDJ_03580 and JFBCMFDJ_03584

244. Acyl-phosphate:glycerol-3-phosphate acyltransferase (C14:1)
   sn-glycerol 3-phosphate(2-) + Tetradecanoyl-phosphate (n-C14:1) => 1-tetradec-7-enoyl-sn-glycerol 3-phosphate + hydron + hydrogenphosphate  (cytosol)
   Genes: JFBCMFDJ_01359

245. Acyl-(acyl carrier protein):phosphate acyltransferase (C16:1)
   hydron + Cis-hexadec-9-enoyl-[acyl-carrier protein] (n-C16:1) + hydrogenphosphate => Acyl carrier protein + Hexadecanoyl-phosphate (n-C16:1)  (cytosol)
   Genes: JFBCMFDJ_03580 and JFBCMFDJ_03584

246. Acyl-phosphate:glycerol-3-phosphate acyltransferase (C16:1)
   sn-glycerol 3-phosphate(2-) + Hexadecanoyl-phosphate (n-C16:1) => 1-hexadec-9-enoyl-sn-glycerol 3-phosphate + hydron + hydrogenphosphate  (cytosol)
   Genes: JFBCMFDJ_01359

247. ISC [4Fe-4S] Reduction
   FADH2(2-) + 2 hydron + IscU with two bound [2Fe-2S] clusters => Flavin adenine dinucleotide oxidized + IscU with bound [4Fe-4S] cluster  (cytosol)
   Genes: JFBCMFDJ_02000

248. ISC [4Fe-4S] Transfer
   4 hydron + IscU with bound [4Fe-4S] cluster => tetra-mu3-sulfido-tetrairon(2+) + IscU scaffold protein  (cytosol)
   Genes: JFBCMFDJ_02000 and JFBCMFDJ_02001

249. Iron-sulfur cluster damage (peroxide, spontaneous)
   2 tetra-mu3-sulfido-tetrairon(2+) + hydrogen peroxide + 2 hydron => 2 [3Fe-4S] damaged iron-sulfur cluster + 2 iron(3+) + 2 water  (cytosol)
   Genes: none (spontaneous)

250. Iron-sulfur cluster repair
   [3Fe-4S] damaged iron-sulfur cluster + iron(2+) => tetra-mu3-sulfido-tetrairon(2+)  (cytosol)
   Genes: JFBCMFDJ_00210

251. Iron-sulfur cluster damage (nitrous oxide, spontaneous)
   2 tetra-mu3-sulfido-tetrairon(2+) + 2 hydron + 2 nitric oxide => 2 [3Fe-4S] damaged iron-sulfur cluster + 2 iron(3+) + water + dinitrogen oxide  (cytosol)
   Genes: none (spontaneous)

252. ISC [2Fe-2S] regeneration
   [2Fe-1S] desulfurated iron-sulfur cluster + IscS with bound sulfur + IscU scaffold protein => 4 hydron + IscS sulfur acceptor protein + IscU with bound [2Fe-2S] cluster  (cytosol)
   Genes: JFBCMFDJ_02000 and JFBCMFDJ_01999

253. ISC [2Fe-2S] Transfer
   4 hydron + IscU with bound [2Fe-2S] cluster => di-mu-sulfido-diiron(2+) + IscU scaffold protein  (cytosol)
   Genes: JFBCMFDJ_02000 and JFBCMFDJ_02001

254. ISC [2Fe-2S] Synthesis II
   FADH2(2-) + 2 iron(2+) + 2 IscS with bound sulfur + IscU with bound [2Fe-2S] cluster => Flavin adenine dinucleotide oxidized + 6 hydron + 2 IscS sulfur acceptor protein + IscU with two bound [2Fe-2S] clusters  (cytosol)
   Genes: JFBCMFDJ_01999 and JFBCMFDJ_02000

255. Aminomethyltransferase
   (6S)-5-formyltetrahydrofolate(2-) + hydron => water + (6R)-5,10-methenyltetrahydrofolate  (cytosol)
   Genes: JFBCMFDJ_01629

256. Acyl-(acyl carrier protein):phosphate acyltransferase (C12:0)
   Dodecanoyl-ACP (n-C12:0ACP) + hydron + hydrogenphosphate => Acyl carrier protein + Dodecanoly-phosphate (n-C12:0)  (cytosol)
   Genes: JFBCMFDJ_03580 and JFBCMFDJ_03584

257. Acyl-phosphate:glycerol-3-phosphate acyltransferase (C12:0)
   Dodecanoly-phosphate (n-C12:0) + sn-glycerol 3-phosphate(2-) => 1-lauroyl-sn-glycerol 3-phosphate(2-) + hydron + hydrogenphosphate  (cytosol)
   Genes: JFBCMFDJ_01359

258. Acyl-(acyl carrier protein):phosphate acyltransferase (C16:0)
   hydron + Palmitoyl-ACP (n-C16:0ACP) + hydrogenphosphate => Acyl carrier protein + Hexadecanoyl-phosphate (n-C16:0)  (cytosol)
   Genes: JFBCMFDJ_03580 and JFBCMFDJ_03584

259. Acylphosphatase (C16:0)
   water + Hexadecanoyl-phosphate (n-C16:0) => 2 hydron + hexadecanoate + hydrogenphosphate  (cytosol)
   Genes: JFBCMFDJ_03702

260. Dihydropteridine reductase
   6,7-Dihydropteridine + 3 hydron + NADPH(4-) => NADP(3-) + 5,6,7,8-tetrahydropteridine  (cytosol)
   Genes: JFBCMFDJ_04160

261. Dihydropteridine reductase (NADH)
   6,7-Dihydropteridine + 3 hydron + NADH(2-) => NAD(1-) + 5,6,7,8-tetrahydropteridine  (cytosol)
   Genes: JFBCMFDJ_04160

262. Thiazole phosphate synthesis
   ATP(4-) + dehydroglycinate + 1-deoxy-D-xylulose 5-phosphate(2-) + hydron + IscS with bound sulfur + NADPH(4-) => 4-methyl-5-(2-phosphonatooxyethyl)thiazole(2-) + adenosine 5'-monophosphate(2-) + carbon dioxide + 2 water + IscS sulfur acceptor protein + NADP(3-) + diphosphate(3-)  (cytosol)
   Genes: JFBCMFDJ_04301 and JFBCMFDJ_00445 and JFBCMFDJ_01999 and JFBCMFDJ_00442 and JFBCMFDJ_00443

263. Octanoate non-lipoylated apo domain ligase
   ATP(4-) + hydron + octanoate => adenosine 5'-monophosphate(2-) + Octanoate (protein bound) + diphosphate(3-)  (cytosol)
   Genes: JFBCMFDJ_00054

264. ATP:L-threonyl,HCO3- adenylyltransferase
   ATP(4-) + hydron + Ecoli_panGEMs__h2co3 + L-threonine zwitterion => Ecoli_panGEMs__C20641 + water + diphosphate(3-)  (cytosol)
   Genes: JFBCMFDJ_01176

265. L-threonylcarbamoyladenylate:adenine37 in tRNA N6-L-threonylcarbamoyltransferase
   Ecoli_panGEMs__C17324 + Ecoli_panGEMs__C20641 => Ecoli_panGEMs__C20751 + adenosine 5'-monophosphate(2-)  (cytosol)
   Genes: JFBCMFDJ_01364

266. 2-acyl-glycerophospho-glycerol acyltransferase (n-C16:0)
   2-Acyl-sn-glycero-3-phosphoglycerol (n-C16:0) + ATP(4-) + hexadecanoate => adenosine 5'-monophosphate(2-) + Phosphatidylglycerol (dihexadecanoyl, n-C16:0) + diphosphate(3-)  (cytosol)
   Genes: JFBCMFDJ_01716

267. Lysophospholipase L2 (acyltransferase, 2-acyl-glycerophosphoglycerol, n-C16:0)
   2-Acyl-sn-glycero-3-phosphoglycerol (n-C16:0) + Phosphatidylglycerol (dihexadecanoyl, n-C16:0) => Acyl phosphatidylglycerol (n-C16:0) + sn-glycero-3-phosphoglycerol(1-)  (cytosol)
   Genes: JFBCMFDJ_00619

268. Lysophospholipase L2 (acyltransferase, 2-acyl-glycerophosphoethanolamine, n-C16:0)
   2-hexadecanoyl-sn-glycero-3-phosphoethanolamine zwitterion + Phosphatidylglycerol (dihexadecanoyl, n-C16:0) => Acyl phosphatidylglycerol (n-C16:0) + glycerophosphatidylethanolamine  (cytosol)
   Genes: JFBCMFDJ_00619

269. Acyl-phosphate:glycerol-3-phosphate acyltransferase (C16:0)
   sn-glycerol 3-phosphate(2-) + Hexadecanoyl-phosphate (n-C16:0) => 1-palmitoyl-sn-glycerol 3-phosphate(2-) + hydron + hydrogenphosphate  (cytosol)
   Genes: JFBCMFDJ_01359

270. Acylphosphatase (C12:0)
   Dodecanoly-phosphate (n-C12:0) + water => dodecanoate + 2 hydron + hydrogenphosphate  (cytosol)
   Genes: JFBCMFDJ_03702

271. Acylphosphatase (C16:1)
   water + Hexadecanoyl-phosphate (n-C16:1) => 2 hydron + palmitoleate + hydrogenphosphate  (cytosol)
   Genes: JFBCMFDJ_03702

272. 2-acyl-glycerophospho-ethanolamine acyltransferase (n-C16:1)
   2-Acyl-sn-glycero-3-phosphoethanolamine (n-C16:1) + ATP(4-) + palmitoleate => adenosine 5'-monophosphate(2-) + Phosphatidylethanolamine (dihexadec-9enoyl, n-C16:1) + diphosphate(3-)  (cytosol)
   Genes: JFBCMFDJ_01716

273. 2-acyl-glycerophospho-glycerol acyltransferase (n-C16:1)
   2-Acyl-sn-glycero-3-phosphoglycerol (n-C16:1) + ATP(4-) + palmitoleate => adenosine 5'-monophosphate(2-) + Phosphatidylglycerol (dihexadec-9-enoyl, n-C16:1) + diphosphate(3-)  (cytosol)
   Genes: JFBCMFDJ_01716

274. Lysophospholipase L2 (acyltransferase, 2-acyl-glycerophosphoglycerol, n-C16:1)
   2-Acyl-sn-glycero-3-phosphoglycerol (n-C16:1) + Phosphatidylglycerol (dihexadec-9-enoyl, n-C16:1) => Acyl phosphatidylglycerol (n-C16:1) + sn-glycero-3-phosphoglycerol(1-)  (cytosol)
   Genes: JFBCMFDJ_00619

275. Cyclopropane fatty acid synthase (Phosphatidylglycerol, n-C16:0)
   2 (S)-S-adenosyl-L-methionine + Phosphatidylglycerol (dihexadec-9-enoyl, n-C16:1) => 2 S-adenosyl-L-homocysteine zwitterion + Cyclopropane phosphatidylglycerol (dihexadec-9,10-cyclo-anoyl, n-C16:0 cyclo) + 2 hydron  (cytosol)
   Genes: JFBCMFDJ_02951

276. Lysophospholipase L2 (acyltransferase, 2-acyl-glycerophosphoethanolamine, n-C16:1)
   2-Acyl-sn-glycero-3-phosphoethanolamine (n-C16:1) + Phosphatidylglycerol (dihexadec-9-enoyl, n-C16:1) => Acyl phosphatidylglycerol (n-C16:1) + glycerophosphatidylethanolamine  (cytosol)
   Genes: JFBCMFDJ_00619

277. Acylphosphatase (C14:1)
   water + Tetradecanoyl-phosphate (n-C14:1) => 2 hydron + hydrogenphosphate + myristoleate  (cytosol)
   Genes: JFBCMFDJ_03702

278. 2-acyl-glycerophospho-ethanolamine acyltransferase (n-C14:1)
   2-Acyl-sn-glycero-3-phosphoethanolamine (n-C14:1) + ATP(4-) + myristoleate => adenosine 5'-monophosphate(2-) + Phosphatidylethanolamine (ditetradec-7-enoyl, n-C14:1) + diphosphate(3-)  (cytosol)
   Genes: JFBCMFDJ_01716

279. 2-acyl-glycerophospho-glycerol acyltransferase (n-C14:1)
   2-Acyl-sn-glycero-3-phosphoglycerol (n-C14:1) + ATP(4-) + myristoleate => adenosine 5'-monophosphate(2-) + Phosphatidylglycerol (ditetradec-7-enoyl, n-C14:1) + diphosphate(3-)  (cytosol)
   Genes: JFBCMFDJ_01716

280. Lysophospholipase L2 (acyltransferase, 2-acyl-glycerophosphoglycerol, n-C14:1)
   2-Acyl-sn-glycero-3-phosphoglycerol (n-C14:1) + Phosphatidylglycerol (ditetradec-7-enoyl, n-C14:1) => Acyl phosphatidylglycerol (n-C14:1) + sn-glycero-3-phosphoglycerol(1-)  (cytosol)
   Genes: JFBCMFDJ_00619

281. Lysophospholipase L2 (acyltransferase, 2-acyl-glycerophosphoethanolamine, n-C14:1)
   2-Acyl-sn-glycero-3-phosphoethanolamine (n-C14:1) + Phosphatidylglycerol (ditetradec-7-enoyl, n-C14:1) => Acyl phosphatidylglycerol (n-C14:1) + glycerophosphatidylethanolamine  (cytosol)
   Genes: JFBCMFDJ_00619

282. acetyl-CoA:L-phenylalanine N-acetyltransferase
   acetyl-CoA(4-) + L-phenylalanine zwitterion => Ecoli_panGEMs__C03519 + coenzyme A(4-)  (cytosol)
   Genes: JFBCMFDJ_01033